Carbon metabolism - Kwoniella bestiolae
KEGG pathway kbi01200
Organism: Kwoniella bestiolae (Eukaryotes > Fungi > Basidiomycetes > Tremellomycetes)
Derived from the reference map by orthology, which does not show that the pathway is active here.
Class: Pathway map

## Pentose phosphate pathway (Pentose phosphate cycle) (module M00004, complete in this genome)
Step 1: beta-D-Glucose 6-phosphate => D-Glucono-1,5-lactone 6-phosphate. beta-D-Glucose 6-phosphate + NADP+ <=> D-Glucono-1,5-lactone 6-phosphate + NADPH + H+ (R02736, EC 1.1.1.363, 1.1.1.49). Catalysed by glucose-6-phosphate 1-dehydrogenase: I302_107576 (30211083). Alternatively: beta-D-Glucose 6-phosphate + NAD+ <=> D-Glucono-1,5-lactone 6-phosphate + NADH + H+ (R10907, EC 1.1.1.363). Catalysed by glucose-6-phosphate 1-dehydrogenase: I302_107576.
Step 2: D-Glucono-1,5-lactone 6-phosphate => 6-Phospho-D-gluconate. D-Glucono-1,5-lactone 6-phosphate + H2O <=> 6-Phospho-D-gluconate (R02035, EC 3.1.1.31). Catalysed by 6-phosphogluconolactonase: I302_106795 (30210338), I302_107751 (30210909).
Step 3: 6-Phospho-D-gluconate => D-Ribulose 5-phosphate. 6-Phospho-D-gluconate + NADP+ <=> D-Ribulose 5-phosphate + CO2 + NADPH + H+ (R01528, EC 1.1.1.44). Catalysed by 6-phosphogluconate dehydrogenase: I302_103905 (30207009), I302_104473 (30207575). Alternatively: 6-Phospho-D-gluconate + NAD+ <=> D-Ribulose 5-phosphate + CO2 + NADH + H+ (R10221, EC 1.1.1.343). Catalysed by 6-phosphogluconate dehydrogenase: I302_103905, I302_104473.
Step 4: D-Ribulose 5-phosphate <=> D-Xylulose 5-phosphate (R01529, EC 5.1.3.1). Catalysed by ribulose-phosphate 3-epimerase: I302_102808 (30205902).
Step 5: From the product of step 3: D-Ribulose 5-phosphate <=> D-Ribose 5-phosphate. D-Ribose 5-phosphate <=> D-Ribulose 5-phosphate (R01056, EC 5.3.1.6). Catalysed by ribose 5-phosphate isomerase A: I302_100811 (30208583); ribose 5-phosphate isomerase B: I302_102783 (30205876).
Step 6: D-Ribose 5-phosphate + D-Xylulose 5-phosphate <=> Sedoheptulose 7-phosphate + D-Glyceraldehyde 3-phosphate. Sedoheptulose 7-phosphate + D-Glyceraldehyde 3-phosphate <=> D-Ribose 5-phosphate + D-Xylulose 5-phosphate (R01641, EC 2.2.1.1). Catalysed by transketolase: I302_100580 (30208354).
Step 7: Sedoheptulose 7-phosphate + D-Glyceraldehyde 3-phosphate <=> D-Erythrose 4-phosphate + D-Fructose 6-phosphate (R08575, EC 2.2.1.2). Catalysed by transaldolase: I302_103608 (30206709), I302_104777 (30213553).
Step 8: D-Erythrose 4-phosphate + D-Xylulose 5-phosphate <=> D-Fructose 6-phosphate + D-Glyceraldehyde 3-phosphate. D-Fructose 6-phosphate + D-Glyceraldehyde 3-phosphate <=> D-Erythrose 4-phosphate + D-Xylulose 5-phosphate (R01067, EC 2.2.1.1). Catalysed by transketolase: I302_100580.
Step 9: D-Fructose 6-phosphate <=> alpha-D-Glucose 6-phosphate. alpha-D-Glucose 6-phosphate <=> D-Fructose 6-phosphate (R13199, EC 5.3.1.9). Catalysed by glucose-6-phosphate isomerase: I302_104946 (30213383).
Step 10: alpha-D-Glucose 6-phosphate <=> beta-D-Glucose 6-phosphate (R02739, EC 5.3.1.9). Catalysed by glucose-6-phosphate isomerase: I302_104946.

## Glycolysis (Embden-Meyerhof pathway), glucose => pyruvate (module M00001, complete in this genome)
Step 1: alpha-D-Glucose => alpha-D-Glucose 6-phosphate. ATP + alpha-D-Glucose <=> ADP + alpha-D-Glucose 6-phosphate (R01786, EC 2.7.1.1). Catalysed by hexokinase: I302_101820 (30204899), I302_105058 (30213267).
Step 2: alpha-D-Glucose 6-phosphate <=> D-Fructose 6-phosphate. Reaction R13199 (I302_104946), as in step 9 of module M00004.
Step 3: D-Fructose 6-phosphate => D-Fructose 1,6-bisphosphate. ATP + D-Fructose 6-phosphate <=> ADP + D-Fructose 1,6-bisphosphate (R00756, EC 2.7.1.11). Catalysed by 6-phosphofructokinase 1: I302_100358 (30208130).
Step 4: D-Fructose 1,6-bisphosphate <=> Glycerone phosphate + D-Glyceraldehyde 3-phosphate (R01068, EC 4.1.2.13). Catalysed by fructose-bisphosphate aldolase, class II: I302_102690 (30205782), I302_102789 (30205882), I302_105457 (30213138).
Step 5: Glycerone phosphate <=> D-Glyceraldehyde 3-phosphate. D-Glyceraldehyde 3-phosphate <=> Glycerone phosphate (R01015, EC 5.3.1.1). Catalysed by triosephosphate isomerase (TIM): I302_107847 (30210812).
Step 6: D-Glyceraldehyde 3-phosphate <=> 3-Phospho-D-glyceroyl phosphate. D-Glyceraldehyde 3-phosphate + Orthophosphate + NAD+ <=> 3-Phospho-D-glyceroyl phosphate + NADH + H+ (R01061, EC 1.2.1.12). Catalysed by glyceraldehyde 3-phosphate dehydrogenase (phosphorylating): I302_100022 (30207793), I302_101158 (30208932).
Step 7: 3-Phospho-D-glyceroyl phosphate <=> 3-Phospho-D-glycerate. ATP + 3-Phospho-D-glycerate <=> ADP + 3-Phospho-D-glyceroyl phosphate (R01512, EC 2.7.2.3). Catalysed by phosphoglycerate kinase: I302_107522 (30211136).
Step 8: 3-Phospho-D-glycerate <=> 2-Phospho-D-glycerate. 2-Phospho-D-glycerate <=> 3-Phospho-D-glycerate (R01518, EC 5.4.2.12). Catalysed by 2,3-bisphosphoglycerate-independent phosphoglycerate mutase: I302_103776 (30206879).
Step 9: 2-Phospho-D-glycerate <=> Phosphoenolpyruvate. 2-Phospho-D-glycerate <=> Phosphoenolpyruvate + H2O (R00658, EC 4.2.1.11). Catalysed by enolase 1/2/3: I302_102480 (30205569).
Step 10: Phosphoenolpyruvate => Pyruvate. ATP + Pyruvate <=> ADP + Phosphoenolpyruvate (R00200, EC 2.7.1.40). Catalysed by pyruvate kinase: I302_102535 (30205622).

## Citrate cycle (TCA cycle, Krebs cycle) (module M00009, complete in this genome)
Step 1: Acetyl-CoA + Oxaloacetate <=> Citrate. Citrate + CoA <=> Acetyl-CoA + H2O + Oxaloacetate (R00351, EC 2.3.3.1). Catalysed by citrate synthase: I302_105714 (30209233).
Step 2: Citrate => Isocitrate. Citrate <=> cis-Aconitate + H2O (R01325, EC 4.2.1.3). Catalysed by aconitate hydratase: I302_106765 (30210368). Then: Isocitrate <=> cis-Aconitate + H2O (R01900, EC 4.2.1.3). Catalysed by aconitate hydratase: I302_106765. Alternatively: Citrate <=> Isocitrate (R01324, EC 4.2.1.3). Catalysed by aconitate hydratase: I302_106765.
Step 3: Isocitrate => 2-Oxoglutarate. Isocitrate + NADP+ <=> Oxalosuccinate + NADPH + H+ (R01899, EC 1.1.1.42). Catalysed by isocitrate dehydrogenase: I302_104940 (30213389). Then: Oxalosuccinate <=> 2-Oxoglutarate + CO2 (R00268, EC 1.1.1.42). Catalysed by isocitrate dehydrogenase: I302_104940. Alternatively: Isocitrate + NADP+ <=> 2-Oxoglutarate + CO2 + NADPH + H+ (R00267, EC 1.1.1.42). Catalysed by isocitrate dehydrogenase: I302_104940. Alternatively: Isocitrate + NAD+ <=> 2-Oxoglutarate + CO2 + NADH + H+ (R00709, EC 1.1.1.41). Catalysed by isocitrate dehydrogenase (NAD+): I302_103290 (30206388), I302_100187 (30207961).
Step 4: 2-Oxoglutarate + Enzyme N6-(lipoyl)lysine => [Dihydrolipoyllysine-residue succinyltransferase] S-succinyldihydrolipoyllysine. 2-Oxoglutarate + Thiamin diphosphate <=> 3-Carboxy-1-hydroxypropyl-ThPP + CO2 (R00621, EC 1.2.4.2). Catalysed by 2-oxoglutarate dehydrogenase E1 component: I302_105246 (30212933). Then: 3-Carboxy-1-hydroxypropyl-ThPP + Enzyme N6-(lipoyl)lysine <=> [Dihydrolipoyllysine-residue succinyltransferase] S-succinyldihydrolipoyllysine + Thiamin diphosphate (R03316, EC 1.2.4.2). Catalysed by 2-oxoglutarate dehydrogenase E1 component: I302_105246. Alternatively: 2-Oxoglutarate + Enzyme N6-(lipoyl)lysine <=> [Dihydrolipoyllysine-residue succinyltransferase] S-succinyldihydrolipoyllysine + CO2 (R01700, EC 1.2.4.2). Catalysed by 2-oxoglutarate dehydrogenase E1 component: I302_105246.
Step 5: [Dihydrolipoyllysine-residue succinyltransferase] S-succinyldihydrolipoyllysine => Succinyl-CoA + Enzyme N6-(dihydrolipoyl)lysine. Succinyl-CoA + Enzyme N6-(dihydrolipoyl)lysine <=> CoA + [Dihydrolipoyllysine-residue succinyltransferase] S-succinyldihydrolipoyllysine (R02570, EC 2.3.1.61). Catalysed by 2-oxoglutarate dehydrogenase E2 component (dihydrolipoamide succinyltransferase): I302_105354 (30213037).
Step 6: Enzyme N6-(dihydrolipoyl)lysine => Enzyme N6-(lipoyl)lysine. Enzyme N6-(dihydrolipoyl)lysine + NAD+ <=> Enzyme N6-(lipoyl)lysine + NADH + H+ (R07618, EC 1.8.1.4). Catalysed by dihydrolipoyl dehydrogenase: I302_100684 (30208458).
Step 7: Succinyl-CoA <=> Succinate. GTP + Succinate + CoA <=> GDP + Orthophosphate + Succinyl-CoA (R00432, EC 6.2.1.4). Catalysed by succinyl-CoA synthetase alpha subunit: I302_107407 (30211252); succinyl-CoA synthetase beta subunit: I302_103077 (30206175). Alternatively: ITP + Succinate + CoA <=> IDP + Orthophosphate + Succinyl-CoA (R00727, EC 6.2.1.4). Catalysed by succinyl-CoA synthetase alpha subunit: I302_107407; succinyl-CoA synthetase beta subunit: I302_103077.
Step 8: Succinate <=> Fumarate. Quinone + Succinate <=> Hydroquinone + Fumarate (R02164, EC 1.3.5.1). Catalysed by succinate dehydrogenase (ubiquinone) flavoprotein subunit: I302_108105 (30211929); succinate dehydrogenase (ubiquinone) iron-sulfur subunit: I302_108952 (30212493); succinate dehydrogenase (ubiquinone) cytochrome b560 subunit: I302_106093 (30209618); succinate dehydrogenase (ubiquinone) membrane anchor subunit: I302_105427 (30213107).
Step 9: Fumarate <=> (S)-Malate. (S)-Malate <=> Fumarate + H2O (R01082, EC 4.2.1.2). Catalysed by fumarate hydratase, class II: I302_101966 (30205048).
Step 10: (S)-Malate <=> Oxaloacetate. (S)-Malate + NAD+ <=> Oxaloacetate + NADH + H+ (R00342, EC 1.1.1.37). Catalysed by malate dehydrogenase: I302_108951 (30212492), I302_109007 (30212548).

## Formaldehyde assimilation, xylulose monophosphate pathway (module M00344, complete in this genome)
Step 1: Formaldehyde => Glycerone. D-Xylulose 5-phosphate + Formaldehyde <=> D-Glyceraldehyde 3-phosphate + Glycerone (R01440, EC 2.2.1.3). Catalysed by dihydroxyacetone synthase: I302_105598 (30209116), I302_108541 (30211485).
Step 2: Glycerone => Glycerone phosphate. ATP + Glycerone <=> ADP + Glycerone phosphate (R01011, EC 2.7.1.29). Catalysed by triose/dihydroxyacetone kinase / FAD-AMP lyase (cyclizing): I302_102689 (30205781), I302_102782 (30205875), I302_104127 (30207234).
Step 3: Glycerone phosphate <=> D-Fructose 1,6-bisphosphate. Reaction R01068 (I302_102690, I302_102789, I302_105457), as in step 4 of module M00001.
Step 4: D-Fructose 1,6-bisphosphate => D-Fructose 6-phosphate. D-Fructose 1,6-bisphosphate + H2O <=> D-Fructose 6-phosphate + Orthophosphate (R00762, EC 3.1.3.11). Catalysed by fructose-1,6-bisphosphatase I: I302_105710 (30209229).

## Glyoxylate cycle (module M00012, complete in this genome)
Step 1: Acetyl-CoA + Oxaloacetate <=> Citrate. Reaction R00351 (I302_105714), as in step 1 of module M00009.
Step 2: Citrate => cis-Aconitate. Reaction R01325 (I302_106765), as in step 2 of module M00009.
Step 3: cis-Aconitate => Isocitrate. Reaction R01900 (I302_106765), as in step 2 of module M00009.
Step 4: Isocitrate => Glyoxylate. Isocitrate <=> Succinate + Glyoxylate (R00479, EC 4.1.3.1). Catalysed by isocitrate/methylisocitrate lyase: I302_103439 (30206538), I302_105040 (30213285).
Step 5: Acetyl-CoA + Glyoxylate <=> (S)-Malate. (S)-Malate + CoA <=> Acetyl-CoA + H2O + Glyoxylate (R00472, EC 2.3.3.9). Catalysed by malate synthase: I302_103202 (30206300).
Step 6: (S)-Malate <=> Oxaloacetate. Reaction R00342 (I302_108951, I302_109007), as in step 10 of module M00009.

## Glycine cleavage system (module M00621, complete in this genome)
Step 1: Glycine + Lipoylprotein <=> [Protein]-S8-aminomethyldihydrolipoyllysine + CO2 (R03425, EC 1.4.4.2). Catalysed by glycine cleavage system P protein (glycine dehydrogenase): I302_102040 (30205124).
Step 2: [Protein]-S8-aminomethyldihydrolipoyllysine + Tetrahydrofolate <=> Dihydrolipoylprotein + 5,10-Methylenetetrahydrofolate + Ammonia (R04125, EC 2.1.2.10). Catalysed by glycine cleavage system T protein (aminomethyltransferase): I302_104112 (30207219).
Step 3: Dihydrolipoylprotein => Lipoylprotein. Dihydrolipoylprotein + NAD+ <=> Lipoylprotein + NADH + H+ (R03815, EC 1.8.1.4). Catalysed by dihydrolipoyl dehydrogenase: I302_100684.
Step 4: From the substrate of step 2: Glycine + Tetrahydrofolate => Ammonia + 5,10-Methylenetetrahydrofolate. Glycine + Tetrahydrofolate + NAD+ <=> 5,10-Methylenetetrahydrofolate + Ammonia + CO2 + NADH + H+ (R01221, EC 1.4.1.27). Catalysed by glycine cleavage system P protein (glycine dehydrogenase): I302_102040; dihydrolipoyl dehydrogenase: I302_100684; glycine cleavage system T protein (aminomethyltransferase): I302_104112; glycine cleavage system H protein: I302_107076 (30210058).

## Photorespiration (module M00532, partly present)
Step 1: D-Ribulose 1,5-bisphosphate => 2-Phosphoglycolate + 3-Phospho-D-glycerate. Reaction R03140. No gene is listed for this step.
Step 2: 2-Phosphoglycolate => Glycolate. Reaction R01334. No gene is listed for this step.
Step 3: Glycolate + Oxygen <=> Glyoxylate + Hydrogen peroxide (R00475, EC 1.1.3.15). Catalysed by (S)-2-hydroxy-acid oxidase: I302_101594 (30204675), I302_101130 (30208905), I302_109205 (30212750).
Step 4: Hydrogen peroxide => Oxygen. 2 Hydrogen peroxide <=> Oxygen + 2 H2O (R00009, EC 1.11.1.6). Catalysed by catalase: I302_101913 (30204994), I302_102512 (30205601), I302_105763 (30209284), I302_105391 (30213071), I302_104754 (30213575).
Step 5: From the product of step 3: Glyoxylate + L-Glutamate => 2-Oxoglutarate + Glycine. Glycine + 2-Oxoglutarate <=> Glyoxylate + L-Glutamate (R00372, EC 2.6.1.44). Catalysed by alanine-glyoxylate transaminase / serine-glyoxylate transaminase / serine-pyruvate transaminase: I302_106199 (30209722).
* Alternative to step 5: Glyoxylate => Glycine. L-Alanine + Glyoxylate <=> Pyruvate + Glycine (R00369, EC 2.6.1.44). Catalysed by alanine-glyoxylate transaminase / serine-glyoxylate transaminase / serine-pyruvate transaminase: I302_106199.
Step 6: Glycine => L-Serine. 5,10-Methylenetetrahydrofolate + Glycine + H2O <=> Tetrahydrofolate + L-Serine (R00945, EC 2.1.2.1). Catalysed by glycine hydroxymethyltransferase: I302_100433 (30208208).
Step 7: L-Serine + Glyoxylate <=> Hydroxypyruvate + Glycine (R00588, EC 2.6.1.45). Catalysed by alanine-glyoxylate transaminase / serine-glyoxylate transaminase / serine-pyruvate transaminase: I302_106199.
Step 8: Hydroxypyruvate => D-Glycerate. Reaction R01388 or R01392. No gene is listed for this step.
Step 9: D-Glycerate => 3-Phospho-D-glycerate. ATP + D-Glycerate <=> ADP + 3-Phospho-D-glycerate (R01514, EC 2.7.1.31). Catalysed by D-glycerate 3-kinase: I302_107948 (30212087).
Step 10: From the product of step 7: Glycine => Ammonia. Reaction R01221 (I302_102040, I302_100684, I302_104112, I302_107076), as in step 4 of module M00621.

## Malonate semialdehyde pathway, propanoyl-CoA => acetyl-CoA (module M00013, partly present)
Step 1: Propanoyl-CoA => Propenoyl-CoA. Propanoyl-CoA + Oxygen <=> Propenoyl-CoA + Hydrogen peroxide (R12356, EC 1.3.3.6). Catalysed by acyl-CoA oxidase: I302_107251 (30211413).
Step 2: Propenoyl-CoA => 3-Hydroxypropionyl-CoA. 3-Hydroxypropionyl-CoA <=> Propenoyl-CoA + H2O (R03045, EC 4.2.1.17, 4.2.1.-). Catalysed by enoyl-CoA hydratase: I302_106313 (30209836); multifunctional beta-oxidation protein: I302_104706 (30213622).
Step 3: 3-Hydroxypropionyl-CoA => 3-Hydroxypropanoate. 3-Hydroxypropanoate + CoA <=> 3-Hydroxypropionyl-CoA + H2O (R03158, EC 3.1.2.4). Catalysed by 3-hydroxyisobutyryl-CoA hydrolase: I302_105976 (30209499).
Step 4: 3-Hydroxypropanoate => 3-Oxopropanoate. Reaction R01608. No gene is listed for this step.
Step 5: 3-Oxopropanoate => Acetyl-CoA. 3-Oxopropanoate + CoA + NAD+ <=> Acetyl-CoA + CO2 + NADH + H+ (R00705, EC 1.2.1.18, 1.2.1.27). Catalysed by malonate-semialdehyde dehydrogenase (acetylating) / methylmalonate-semialdehyde dehydrogenase: I302_108295 (30211736). Alternatively: 3-Oxopropanoate + CoA + NADP+ <=> Acetyl-CoA + CO2 + NADPH + H+ (R00706, EC 1.2.1.18). Catalysed by malonate-semialdehyde dehydrogenase (acetylating) / methylmalonate-semialdehyde dehydrogenase: I302_108295.

## Serine biosynthesis, glycerate-3P => serine (module M00020, partly present)
Step 1: 3-Phospho-D-glycerate => 3-Phosphonooxypyruvate. 3-Phospho-D-glycerate + NAD+ <=> 3-Phosphonooxypyruvate + NADH + H+ (R01513, EC 1.1.1.95). Catalysed by D-3-phosphoglycerate dehydrogenase / 2-oxoglutarate reductase: I302_102927 (30206022).
Step 2: 3-Phosphonooxypyruvate => O-Phospho-L-serine. O-Phospho-L-serine + 2-Oxoglutarate <=> 3-Phosphonooxypyruvate + L-Glutamate (R04173, EC 2.6.1.52). Catalysed by phosphoserine aminotransferase: I302_102220 (30205309).
Step 3: O-Phospho-L-serine => L-Serine. Reaction R00582. No gene is listed for this step.

## C4-dicarboxylic acid cycle, phosphoenolpyruvate carboxykinase type (module M00170, partly present)
Step 1: Phosphoenolpyruvate => Oxaloacetate. Reaction R00345. No gene is listed for this step.
Step 2: Oxaloacetate <=> L-Aspartate. L-Aspartate + 2-Oxoglutarate <=> Oxaloacetate + L-Glutamate (R00355, EC 2.6.1.1). Catalysed by aspartate aminotransferase, mitochondrial: I302_102622 (30205710), I302_102636 (30205724).
Step 3: L-Aspartate <=> Oxaloacetate. Reaction R00355 (I302_102622, I302_102636), as in step 2 of module M00170.
Step 4: Oxaloacetate => Phosphoenolpyruvate. ATP + Oxaloacetate <=> ADP + Phosphoenolpyruvate + CO2 (R00341, EC 4.1.1.49). Catalysed by phosphoenolpyruvate carboxykinase (ATP): I302_108177 (30211856).

## Further reactions
* Crotonoyl-CoA <=> (S)-3-Hydroxybutanoyl-CoA. (S)-3-Hydroxybutanoyl-CoA <=> Crotonoyl-CoA + H2O (R03026, EC 4.2.1.17). Catalysed by enoyl-CoA hydratase: I302_106313.
* Acetoacetyl-CoA <=> Acetyl-CoA. 2 Acetyl-CoA <=> CoA + Acetoacetyl-CoA (R00238, EC 2.3.1.9). Catalysed by acetyl-CoA C-acetyltransferase: I302_102347 (30205439).
* D-Erythrose 4-phosphate + Glycerone phosphate => Sedoheptulose 1,7-bisphosphate. Sedoheptulose 1,7-bisphosphate <=> Glycerone phosphate + D-Erythrose 4-phosphate (R01829, EC 4.1.2.13). Catalysed by fructose-bisphosphate aldolase, class II: I302_102690, I302_102789, I302_105457.
* Pyruvate => Oxaloacetate. ATP + Pyruvate + HCO3- <=> ADP + Orthophosphate + Oxaloacetate (R00344, EC 6.4.1.1). Catalysed by pyruvate carboxylase: I302_101386 (30204468).
* (S)-Malate <=> Pyruvate. (S)-Malate + NAD+ <=> Pyruvate + CO2 + NADH + H+ (R00214, EC 1.1.1.38). Catalysed by malate dehydrogenase (oxaloacetate-decarboxylating): I302_101057 (30208832), I302_108233 (30211801).
* Pyruvate <=> L-Alanine. L-Alanine + 2-Oxoglutarate <=> Pyruvate + L-Glutamate (R00258, EC 2.6.1.2). Catalysed by alanine transaminase: I302_107358 (30211303).
* Acetate <=> Acetyl phosphate. ATP + Acetate <=> ADP + Acetyl phosphate (R00315, EC 2.7.2.1). Catalysed by acetate kinase: I302_106924 (30210209).
* Acetate => Acetyl-CoA. ATP + Acetate + CoA <=> AMP + Diphosphate + Acetyl-CoA (R00235, EC 6.2.1.1). Catalysed by acetyl-CoA synthetase: I302_103068 (30206165).
* (S)-Malate <=> Pyruvate + CO2. (S)-Malate + NADP+ <=> Pyruvate + CO2 + NADPH + H+ (R00216, EC 1.1.1.40). Catalysed by malate dehydrogenase (oxaloacetate-decarboxylating)(NADP+): I302_107038 (30210096).
* O-Acetyl-L-serine + Hydrogen sulfide => L-Cysteine. O-Acetyl-L-serine + Hydrogen sulfide <=> L-Cysteine + Acetate (R00897, EC 2.5.1.47). Catalysed by cysteine synthase: I302_101981 (30205064), I302_109093 (30212637).
* D-Ribose 5-phosphate <=> 5-Phospho-alpha-D-ribose 1-diphosphate. ATP + D-Ribose 5-phosphate <=> AMP + 5-Phospho-alpha-D-ribose 1-diphosphate (R01049, EC 2.7.6.1). Catalysed by ribose-phosphate pyrophosphokinase: I302_104066 (30207170).
* Pyruvate => Acetyl-CoA. Pyruvate + CoA + NAD+ <=> Acetyl-CoA + CO2 + NADH + H+ (R00209, EC 1.2.1.104). Catalysed by pyruvate dehydrogenase E1 component subunit alpha: I302_100985 (30208761); pyruvate dehydrogenase E1 component subunit beta: I302_109152 (30212697); dihydrolipoyl dehydrogenase: I302_100684; pyruvate dehydrogenase E2 component (dihydrolipoyllysine-residue acetyltransferase): I302_106474 (30210668).
* Butanoyl-CoA => Crotonoyl-CoA. Butanoyl-CoA + FAD <=> FADH2 + Crotonoyl-CoA (R01175, EC 1.3.3.6). Catalysed by acyl-CoA oxidase: I302_107251.
* (S)-3-Hydroxybutanoyl-CoA <=> Acetoacetyl-CoA. (S)-3-Hydroxybutanoyl-CoA + NADP+ <=> Acetoacetyl-CoA + NADPH + H+ (R01976, EC 1.1.1.157). Catalysed by 3-hydroxybutyryl-CoA dehydrogenase: I302_108448 (30211577).
* 2-Oxoglutarate => Succinyl-CoA. 2-Oxoglutarate + CoA + NAD+ <=> Succinyl-CoA + CO2 + NADH + H+ (R08549, EC 1.2.1.105). Catalysed by 2-oxoglutarate dehydrogenase E1 component: I302_105246; dihydrolipoyl dehydrogenase: I302_100684; 2-oxoglutarate dehydrogenase E2 component (dihydrolipoamide succinyltransferase): I302_105354.
* alpha-D-Glucose 6-phosphate <=> beta-D-Fructose 6-phosphate (R02740, EC 5.3.1.9). Catalysed by glucose-6-phosphate isomerase: I302_104946.
* L-Serine => Ammonia + Pyruvate. L-Serine <=> Pyruvate + Ammonia (R00220, EC 4.3.1.17, 4.3.1.19). Catalysed by threonine dehydratase: I302_103919 (30207023), I302_106443 (30210699); L-serine/L-threonine ammonia-lyase: I302_108042 (30211991), I302_107979 (30212056).
* Formate => CO2. Formate + NAD+ <=> H+ + CO2 + NADH (R00519, EC 1.17.1.9). Catalysed by formate dehydrogenase: I302_104194 (30207302).
* D-Gluconic acid => 6-Phospho-D-gluconate. ATP + D-Gluconic acid <=> ADP + 6-Phospho-D-gluconate (R01737, EC 2.7.1.12). Catalysed by gluconokinase: I302_100601 (30208374).
* Formaldehyde => Formate. S-Formylglutathione + H2O <=> Formate + Glutathione (R00527, EC 3.1.2.12). Catalysed by S-formylglutathione hydrolase: I302_104487 (30207592).
* Formaldehyde => Formate. S-(Hydroxymethyl)glutathione + NAD+ <=> S-Formylglutathione + NADH + H+ (R06983, EC 1.1.1.284). Catalysed by S-(hydroxymethyl)glutathione dehydrogenase / alcohol dehydrogenase: I302_104680 (30213650).
* Methanol => Formaldehyde. Methanol + Oxygen <=> Formaldehyde + Hydrogen peroxide (R00608, EC 1.1.3.13). Catalysed by alcohol oxidase: I302_104668 (30213662).
* Formamide => Formate + Ammonia. Formamide + H2O <=> Formate + Ammonia (R00524, EC 3.5.1.49). Catalysed by formamidase: I302_100566 (30208340).
* D-Glucono-1,5-lactone => D-Gluconic acid. D-Glucono-1,5-lactone + H2O <=> D-Gluconic acid (R01519, EC 3.1.1.17). Catalysed by gluconolactonase: I302_103745 (30206847), I302_100255 (30208027), I302_104664 (30213666).

## Modules complete in this genome
* Formaldehyde assimilation, xylulose monophosphate pathway (M00344)
* Citrate cycle, first carbon oxidation, oxaloacetate => 2-oxoglutarate (M00010)
* Citrate cycle, second carbon oxidation, 2-oxoglutarate => oxaloacetate (M00011)
* Glyoxylate cycle (M00012)
* Glycolysis, core module involving three-carbon compounds (M00002)
* Pentose phosphate pathway (Pentose phosphate cycle) (M00004)
* PRPP biosynthesis, ribose-5P => PRPP (M00005)
* Pentose phosphate pathway, oxidative phase, glucose-6P => ribulose-5P (M00006)
* Glycolysis (Embden-Meyerhof pathway), glucose => pyruvate (M00001)
* Pentose phosphate pathway, non-oxidative phase, fructose-6P => ribose-5P (M00007)
* Citrate cycle (TCA cycle, Krebs cycle) (M00009)
* Glycine cleavage system (M00621)
* Pyruvate oxidation, pyruvate => acetyl-CoA (M00307)
